Pathway: Nucleotide metabolism - Elusimicrobium posterum
KEGG pathway epm01232
Organism: Elusimicrobium posterum (Prokaryotes > Bacteria > Elusimicrobiota > Elusimicrobium)
Derived from the reference map by orthology, which does not show that the pathway is active here.
Only part of this genome's gene assignments is listed here.
Class: Pathway map

[Guanine ribonucleotide biosynthesis, IMP => GDP,GTP (module M00050, partly present)]
(1) IMP => Xanthosine 5'-phosphate. IMP + NAD+ + H2O <=> Xanthosine 5'-phosphate + NADH + H+ (R01130, EC 1.1.1.205). Catalysed by IMP dehydrogenase: Dip510_000140.
(2) Xanthosine 5'-phosphate => GMP. Reaction R01230 or R01231.
(3) GMP <=> GDP. ATP + GMP <=> ADP + GDP (R00332, EC 2.7.4.8). Catalysed by guanylate kinase: Dip510_001487.
(4) GDP <=> GTP. Reaction R00330.

[Further reactions]
* IMP => Inosine. IMP + H2O <=> Inosine + Orthophosphate (R01126, EC 3.1.3.5). Catalysed by 5'-nucleotidase / UDP-sugar diphosphatase: Dip510_000751.
* AMP => Adenosine. AMP + H2O <=> Adenosine + Orthophosphate (R00183, EC 3.1.3.5). Catalysed by 5'-nucleotidase / UDP-sugar diphosphatase: Dip510_000751.
* UMP <=> UDP. ATP + UMP <=> ADP + UDP (R00158, EC 2.7.4.22). Catalysed by uridylate kinase: Dip510_001786.
* GMP => Guanosine. GMP + H2O <=> Guanosine + Orthophosphate (R01227, EC 3.1.3.5). Catalysed by 5'-nucleotidase / UDP-sugar diphosphatase: Dip510_000751.
* dGMP => Deoxyguanosine. dGMP + H2O <=> Deoxyguanosine + Orthophosphate (R01968, EC 3.1.3.5). Catalysed by 5'-nucleotidase / UDP-sugar diphosphatase: Dip510_000751.
* dGMP <=> dGDP. ATP + dGMP <=> ADP + dGDP (R02090, EC 2.7.4.8). Catalysed by guanylate kinase: Dip510_001487.
* Uracil => UMP. UMP + Diphosphate <=> Uracil + 5-Phospho-alpha-D-ribose 1-diphosphate (R00966, EC 2.4.2.9). Catalysed by pyrimidine operon attenuation protein / uracil phosphoribosyltransferase: Dip510_001736.
* UMP => Uridine. UMP + H2O <=> Uridine + Orthophosphate (R00963, EC 3.1.3.5). Catalysed by 5'-nucleotidase / UDP-sugar diphosphatase: Dip510_000751.
* CMP => Cytidine. CMP + H2O <=> Cytidine + Orthophosphate (R00511, EC 3.1.3.5). Catalysed by 5'-nucleotidase / UDP-sugar diphosphatase: Dip510_000751.
* CMP <=> CDP. ATP + CMP <=> ADP + CDP (R00512, EC 2.7.4.25). Catalysed by CMP/dCMP kinase: Dip510_002007.
* Cytidine => Uridine. Cytidine + H2O <=> Uridine + Ammonia (R01878, EC 3.5.4.5). Catalysed by cytidine deaminase: Dip510_000080.
* dUMP => Deoxyuridine. dUMP + H2O <=> Deoxyuridine + Orthophosphate (R02102, EC 3.1.3.5). Catalysed by 5'-nucleotidase / UDP-sugar diphosphatase: Dip510_000751.
* dCMP => Deoxycytidine. dCMP + H2O <=> Deoxycytidine + Orthophosphate (R01664, EC 3.1.3.5). Catalysed by 5'-nucleotidase / UDP-sugar diphosphatase: Dip510_000751.
* dCMP <=> dCDP. ATP + dCMP <=> ADP + dCDP (R01665, EC 2.7.4.25). Catalysed by CMP/dCMP kinase: Dip510_002007.
* Deoxycytidine => Deoxyuridine. Deoxycytidine + H2O <=> Deoxyuridine + Ammonia (R02485, EC 3.5.4.5). Catalysed by cytidine deaminase: Dip510_000080.
* dTMP => Thymidine. dTMP + H2O <=> Thymidine + Orthophosphate (R01569, EC 3.1.3.5). Catalysed by 5'-nucleotidase / UDP-sugar diphosphatase: Dip510_000751.
* Xanthosine 5'-phosphate => Xanthosine. Xanthosine 5'-phosphate + H2O <=> Xanthosine + Orthophosphate (R02719, EC 3.1.3.5). Catalysed by 5'-nucleotidase / UDP-sugar diphosphatase: Dip510_000751.
* ATP => dATP. ATP + Formate <=> dATP + CO2 + H2O (R11634, EC 1.1.98.6). Catalysed by ribonucleoside-triphosphate reductase (formate): Dip510_001019.
* GTP => dGTP. GTP + Formate <=> dGTP + CO2 + H2O (R11633, EC 1.1.98.6). Catalysed by ribonucleoside-triphosphate reductase (formate): Dip510_001019.
* UTP => dUTP. UTP + Formate <=> dUTP + CO2 + H2O (R11635, EC 1.1.98.6). Catalysed by ribonucleoside-triphosphate reductase (formate): Dip510_001019.
* CTP => dCTP. CTP + Formate <=> dCTP + CO2 + H2O (R11636, EC 1.1.98.6). Catalysed by ribonucleoside-triphosphate reductase (formate): Dip510_001019.
* 2'-Deoxyinosine 5'-phosphate => Deoxyinosine. 2'-Deoxyinosine 5'-phosphate + H2O <=> Deoxyinosine + Orthophosphate (R12958, EC 3.1.3.5). Catalysed by 5'-nucleotidase / UDP-sugar diphosphatase: Dip510_000751.
* dAMP => Deoxyadenosine. dAMP + H2O <=> Deoxyadenosine + Orthophosphate (R02088, EC 3.1.3.5). Catalysed by 5'-nucleotidase / UDP-sugar diphosphatase: Dip510_000751.
